One subsystem of S1SBMLmodel (Benjamin-Reyes-S/MitoCore-curation-workflow), a genome-scale metabolic model of Homo sapiens: 4 reactions and 4 genes.

reaction | equation | compartment | EC | gene rule | PMID
ARGSS ATP + L-Citrulline + L-Aspartate --> AMP + Diphosphate + N-(L-Arginino)succinate | ATP + L-Aspartate + L-Citrulline => H + AMP + Diphosphate + N-(L-Arginino)succinate | cytosol | 6.3.4.5 | ASS1 | -
ARGSL N-(L-Arginino)succinate --> Fumarate + L-Arginine | N-(L-Arginino)succinate <=> Fumarate + L-Arginine | cytosol | 4.3.2.1 | ASL | -
ARGN L-Arginine + H2O --> L-Ornithine + Urea | H2O + L-Arginine => L-Ornithine + Urea | cytosol | 3.5.3.1, 3.5.3.7 | ARG1 | -
ARGNm L-Arginine + H2O --> L-Ornithine + Urea | H2O + L-Arginine => L-Ornithine + Urea | mitochondrion | 3.5.3.1, 3.5.3.7 | ARG2 or ARG1 | -

Subsystem: Urea Cycle